Glycolysis and Gluconeogenesis in Streptococcus pneumoniae R6
Subsystem of Streptococcus_pneumoniae_R6_SEED_model (yw595/SEED), a genome-scale metabolic model of Streptococcus pneumoniae R6. It holds 5 reactions and 5 genes.

- NAD + Phosphate + Glyceraldehyde3-phosphate ⇌ NADH + 1,3-Bisphospho-D-glycerate in the cytosol. D-Glyceraldehyde-3-phosphate:NAD+ oxidoreductase(phosphorylating) (EC 1.2.1.13), encoded by peg.2100.
- ATP + H+ + 3-Phosphoglycerate ⇌ ADP + 1,3-Bisphospho-D-glycerate in the cytosol. ATP:3-phospho-D-glycerate 1-phosphotransferase (EC 2.7.2.3), encoded by peg.441.
- 2-Phospho-D-glycerate ⇌ 3-Phosphoglycerate in the cytosol. 2-Phospho-D-glycerate 2,3-phosphomutase (EC 5.4.2.4), encoded by peg.1498.
- H2O + NADP + Glyceraldehyde3-phosphate ⇌ NADPH + 2 H+ + 3-Phosphoglycerate in the cytosol. D-glyceraldehyde 3-phosphate:NADP+ oxidoreductase (EC 1.2.1.9), encoded by peg.1028.
- 2-Phospho-D-glycerate ⇌ H2O + Phosphoenolpyruvate in the cytosol. 2-Phospho-D-glycerate hydro-lyase (EC 4.2.1.11), encoded by peg.1036.

Genes: peg.2100, peg.1498, peg.1036, peg.441, peg.1028